One subsystem of AGORA2 Escherichia coli S88, a genome-scale metabolic model of Escherichia coli S88, version 2.01: 1131 reactions (part 6 of 6).

- SCH 57871 [cytosol] => SCH 57871 [periplasm]. beta-glucuronidase reaction product export SCH 57871, periplasmatic, no gene assigned.
- SCH 57871 [extracellular space] <=> SCH 57871 [periplasm]. SCH 57871 diffusion extracellular to periplasm, no gene assigned.
- selenite [extracellular space] <=> selenite [periplasm]. selenite diffusion extracellular to periplasm, no gene assigned.
- selenate [extracellular space] <=> selenate [periplasm]. selenate diffusion extracellular to periplasm, no gene assigned.
- D-serine [extracellular space] <=> D-serine [periplasm]. D-serine diffusion extracellular to periplasm, no gene assigned.
- H+ [periplasm] + D-serine [periplasm] <=> H+ [cytosol] + D-serine [cytosol]. d_Serine transport via proton symport, periplasmatic, no gene assigned.
- L-serine [extracellular space] <=> L-serine [periplasm]. L-serine diffusion extracellular to periplasm, no gene assigned.
- H+ [periplasm] + L-serine [periplasm] => H+ [cytosol] + L-serine [cytosol]. Major Facilitator (Mfs) Tcdb:2.A.18.8.1, periplasmatic, no gene assigned.
- L-serine [periplasm] <=> L-serine [cytosol]. Major Facilitator (Mfs) Tcdb:2.A.1.44.1, periplasmatic, no gene assigned.
- Nw 1689 Acyl Glucuronide [extracellular space] <=> Nw 1689 Acyl Glucuronide [periplasm]. Nw 1689 Acyl Glucuronide diffusion extracellular to periplasm, no gene assigned.
- H+ [periplasm] + Nw 1689 Acyl Glucuronide [periplasm] => H+ [cytosol] + Nw 1689 Acyl Glucuronide [cytosol]. Glucuronate transport in via proton symport Nw 1689 Acyl Glucuronide, periplasmatic, no gene assigned.
- Nw 1689 (N-Dealkylated Safinamide) [cytosol] => Nw 1689 (N-Dealkylated Safinamide) [periplasm]. beta-glucuronidase reaction product export Nw 1689 (N-Dealkylated Safinamide), periplasmatic, no gene assigned.
- Nw 1689 (N-Dealkylated Safinamide) [extracellular space] <=> Nw 1689 (N-Dealkylated Safinamide) [periplasm]. Nw 1689 (N-Dealkylated Safinamide) diffusion extracellular to periplasm, no gene assigned.
- Sulfathiazole Glucuronide [extracellular space] <=> Sulfathiazole Glucuronide [periplasm]. Sulfathiazole Glucuronide diffusion extracellular to periplasm, no gene assigned.
- H+ [periplasm] + Sulfathiazole Glucuronide [periplasm] => H+ [cytosol] + Sulfathiazole Glucuronide [cytosol]. Glucuronate transport in via proton symport Sulfathiazole Glucuronide, periplasmatic, no gene assigned.
- Sulfathiazole [cytosol] => Sulfathiazole [periplasm]. beta-glucuronidase reaction product export Sulfathiazole, periplasmatic, no gene assigned.
- Sulfathiazole [extracellular space] <=> Sulfathiazole [periplasm]. Sulfathiazole diffusion extracellular to periplasm, no gene assigned.
- Siroheme [extracellular space] <=> Siroheme [periplasm]. Siroheme diffusion extracellular to periplasm, no gene assigned.
- ATP [cytosol] + H2O [cytosol] + Siroheme [periplasm] => ADP [cytosol] + H+ [cytosol] + phosphate [cytosol] + Siroheme [cytosol]. Siroheme transport via ABC system, periplasmatic, no gene assigned.
- simvastatin-acyl-glucuronide [extracellular space] <=> simvastatin-acyl-glucuronide [periplasm]. simvastatin-acyl-glucuronide diffusion extracellular to periplasm, no gene assigned.
- H+ [periplasm] + simvastatin-acyl-glucuronide [periplasm] => H+ [cytosol] + simvastatin-acyl-glucuronide [cytosol]. Glucuronate transport in via proton symport simvastatin-acyl-glucuronide, periplasmatic, no gene assigned.
- 2-Sulfamoylacetylphenol Glucuronide [extracellular space] <=> 2-Sulfamoylacetylphenol Glucuronide [periplasm]. 2-Sulfamoylacetylphenol Glucuronide diffusion extracellular to periplasm, no gene assigned.
- H+ [periplasm] + 2-Sulfamoylacetylphenol Glucuronide [periplasm] => H+ [cytosol] + 2-Sulfamoylacetylphenol Glucuronide [cytosol]. Glucuronate transport in via proton symport 2-Sulfamoylacetylphenol Glucuronide, periplasmatic, no gene assigned.
- 2-Sulfamoylacetylphenol [cytosol] => 2-Sulfamoylacetylphenol [periplasm]. beta-glucuronidase reaction product export 2-Sulfamoylacetylphenol, periplasmatic, no gene assigned.
- 2-Sulfamoylacetylphenol [extracellular space] <=> 2-Sulfamoylacetylphenol [periplasm]. 2-Sulfamoylacetylphenol diffusion extracellular to periplasm, no gene assigned.
- simvastatin dihydroxy acid form [cytosol] => simvastatin dihydroxy acid form [periplasm]. beta-glucuronidase reaction product export simvastatin dihydroxy acid form, periplasmatic, no gene assigned.
- simvastatin dihydroxy acid form [extracellular space] <=> simvastatin dihydroxy acid form [periplasm]. simvastatin dihydroxy acid form diffusion extracellular to periplasm, no gene assigned.
- SN38 glucuronide [extracellular space] <=> SN38 glucuronide [periplasm]. SN38 glucuronide diffusion extracellular to periplasm, no gene assigned.
- H+ [periplasm] + SN38 glucuronide [periplasm] => H+ [cytosol] + SN38 glucuronide [cytosol]. Glucuronate transport in via proton symport SN38 glucuronide, periplasmatic, no gene assigned.
- SN-38 [cytosol] => SN-38 [periplasm]. beta-glucuronidase reaction product export SN-38 (active metabolite of irinotecan), periplasmatic, no gene assigned.
- SN-38 [extracellular space] <=> SN-38 [periplasm]. SN-38 diffusion extracellular to periplasm, no gene assigned.
- sulfate [extracellular space] <=> sulfate [periplasm]. sulfate diffusion extracellular to periplasm, no gene assigned.
- H+ [periplasm] + sulfate [periplasm] <=> H+ [cytosol] + sulfate [cytosol]. sulfate transport in via proton symport, periplasmatic, no gene assigned.
- ATP [cytosol] + H2O [cytosol] + sulfate [periplasm] => ADP [cytosol] + H+ [cytosol] + phosphate [cytosol] + sulfate [cytosol]. sulfate transport via ABC system, periplasmatic (EC 3.6.3.25), no gene assigned.
- Spermidine [extracellular space] <=> Spermidine [periplasm]. Spermidine diffusion extracellular to periplasm, no gene assigned.
- ATP [cytosol] + H2O [cytosol] + Spermidine [periplasm] => ADP [cytosol] + H+ [cytosol] + phosphate [cytosol] + Spermidine [cytosol]. spermidine transport via ABC system, periplasmatic (EC 3.6.3.31), no gene assigned.
- Spermidine [cytosol] => Spermidine [periplasm]. spermidine excretion (cytosol to extracellular), periplasmatic, no gene assigned.
- Sulfinpyrazone Glucuronide [extracellular space] <=> Sulfinpyrazone Glucuronide [periplasm]. Sulfinpyrazone Glucuronide diffusion extracellular to periplasm, no gene assigned.
- H+ [periplasm] + Sulfinpyrazone Glucuronide [periplasm] => H+ [cytosol] + Sulfinpyrazone Glucuronide [cytosol]. Glucuronate transport in via proton symport Sulfinpyrazone Glucuronide, periplasmatic, no gene assigned.
- Sulfinpyrazone Sulfone Glucuronide [extracellular space] <=> Sulfinpyrazone Sulfone Glucuronide [periplasm]. Sulfinpyrazone Sulfone Glucuronide diffusion extracellular to periplasm, no gene assigned.
- H+ [periplasm] + Sulfinpyrazone Sulfone Glucuronide [periplasm] => H+ [cytosol] + Sulfinpyrazone Sulfone Glucuronide [cytosol]. Glucuronate transport in via proton symport Sulfinpyrazone Sulfone Glucuronide, periplasmatic, no gene assigned.
- Sulfinpyrazone Sulfone [cytosol] => Sulfinpyrazone Sulfone [periplasm]. beta-glucuronidase reaction product export Sulfinpyrazone Sulfone, periplasmatic, no gene assigned.
- Sulfinpyrazone Sulfone [extracellular space] <=> Sulfinpyrazone Sulfone [periplasm]. Sulfinpyrazone Sulfone diffusion extracellular to periplasm, no gene assigned.
- Sulfinpyrazone [cytosol] => Sulfinpyrazone [periplasm]. beta-glucuronidase reaction product export Sulfinpyrazone, periplasmatic, no gene assigned.
- Sulfinpyrazone [extracellular space] <=> Sulfinpyrazone [periplasm]. Sulfinpyrazone diffusion extracellular to periplasm, no gene assigned.
- Sitagliptin M3 (Ether Glucuronide Conjugate Of A Hydroxylated Derivative) [extracellular space] <=> Sitagliptin M3 (Ether Glucuronide Conjugate Of A Hydroxylated Derivative) [periplasm]. Sitagliptin M3 (Ether Glucuronide Conjugate Of A Hydroxylated Derivative) diffusion extracellular to periplasm, no gene assigned.
- H+ [periplasm] + Sitagliptin M3 (Ether Glucuronide Conjugate Of A Hydroxylated Derivative) [periplasm] => H+ [cytosol] + Sitagliptin M3 (Ether Glucuronide Conjugate Of A Hydroxylated Derivative) [cytosol]. Glucuronate transport in via proton symport Sitagliptin M3 (Ether Glucuronide Conjugate Of A Hydroxylated Derivative), periplasm... <Preview truncated at 128 characters>, no gene assigned.
- Sitagliptin M4 (N-Carbomyl Glucuronide Conjugate) [extracellular space] <=> Sitagliptin M4 (N-Carbomyl Glucuronide Conjugate) [periplasm]. Sitagliptin M4 (N-Carbomyl Glucuronide Conjugate) diffusion extracellular to periplasm, no gene assigned.
- H+ [periplasm] + Sitagliptin M4 (N-Carbomyl Glucuronide Conjugate) [periplasm] => H+ [cytosol] + Sitagliptin M4 (N-Carbomyl Glucuronide Conjugate) [cytosol]. Glucuronate transport in via proton symport Sitagliptin M4 (N-Carbomyl Glucuronide Conjugate), periplasmatic, no gene assigned.
- Sitagliptin [cytosol] => Sitagliptin [periplasm]. beta-glucuronidase reaction product export Sitagliptin, periplasmatic, no gene assigned.
- Sitagliptin [extracellular space] <=> Sitagliptin [periplasm]. Sitagliptin diffusion extracellular to periplasm, no gene assigned.
- Sucrose [extracellular space] <=> Sucrose [periplasm]. Sucrose diffusion extracellular to periplasm, no gene assigned.
- Phosphoenolpyruvate [cytosol] + Sucrose [periplasm] => Pyruvate [cytosol] + Sucrose 6-phosphate [cytosol]. sucrose transport via PEP:Pyr PTS, periplasmatic, no gene assigned.
- sulfoacetate [extracellular space] <=> sulfoacetate [periplasm]. sulfoacetate diffusion extracellular to periplasm, no gene assigned.
- ATP [cytosol] + H2O [cytosol] + sulfoacetate [periplasm] => ADP [cytosol] + H+ [cytosol] + phosphate [cytosol] + sulfoacetate [cytosol]. sulfoacetate transport via ABC system, periplasmatic, no gene assigned.
- S-4-Hydroxywarfarin Glucuronate [extracellular space] <=> S-4-Hydroxywarfarin Glucuronate [periplasm]. S-4-Hydroxywarfarin Glucuronate diffusion extracellular to periplasm, no gene assigned.
- S-4-Hydroxywarfarin Glucuronate [periplasm] + H+ [periplasm] => S-4-Hydroxywarfarin Glucuronate [cytosol] + H+ [cytosol]. Glucuronate transport in via proton symport S-4-Hydroxywarfarin Glucuronate, periplasmatic, no gene assigned.
- S-4-Hydroxywarfarin [cytosol] => S-4-Hydroxywarfarin [periplasm]. beta-glucuronidase reaction product export S-4-Hydroxywarfarin, periplasmatic, no gene assigned.
- S-4-Hydroxywarfarin [extracellular space] <=> S-4-Hydroxywarfarin [periplasm]. S-4-Hydroxywarfarin diffusion extracellular to periplasm, no gene assigned.
- S-6-Hydroxywarfarin Glucuronate [extracellular space] <=> S-6-Hydroxywarfarin Glucuronate [periplasm]. S-6-Hydroxywarfarin Glucuronate diffusion extracellular to periplasm, no gene assigned.
- S-6-Hydroxywarfarin Glucuronate [periplasm] + H+ [periplasm] => S-6-Hydroxywarfarin Glucuronate [cytosol] + H+ [cytosol]. Glucuronate transport in via proton symport S-6-Hydroxywarfarin Glucuronate, periplasmatic, no gene assigned.
- S-6-Hydroxywarfarin [cytosol] => S-6-Hydroxywarfarin [periplasm]. beta-glucuronidase reaction product export S-6-Hydroxywarfarin, periplasmatic, no gene assigned.
- S-6-Hydroxywarfarin [extracellular space] <=> S-6-Hydroxywarfarin [periplasm]. S-6-Hydroxywarfarin diffusion extracellular to periplasm, no gene assigned.
- D-Tagaturonate [extracellular space] <=> D-Tagaturonate [periplasm]. D-Tagaturonate diffusion extracellular to periplasm, no gene assigned.
- ATP [cytosol] + H2O [cytosol] + D-Tagaturonate [periplasm] => ADP [cytosol] + H+ [cytosol] + phosphate [cytosol] + D-Tagaturonate [cytosol]. D-Tagaturonate transport via ABC system, periplasmatic, no gene assigned.
- N-(2-Methyl-3-Chlorophenyl)-Anthranilic Acid [extracellular space] <=> N-(2-Methyl-3-Chlorophenyl)-Anthranilic Acid [periplasm]. N-(2-Methyl-3-Chlorophenyl)-Anthranilic Acid diffusion extracellular to periplasm, no gene assigned.
- H+ [periplasm] + N-(2-Methyl-3-Chlorophenyl)-Anthranilic Acid [periplasm] => H+ [cytosol] + N-(2-Methyl-3-Chlorophenyl)-Anthranilic Acid [cytosol]. Glucuronate transport in via proton symport N-(2-Methyl-3-Chlorophenyl)-Anthranilic Acid, periplasmatic, no gene assigned.
- Taurine [extracellular space] <=> Taurine [periplasm]. Taurine diffusion extracellular to periplasm, no gene assigned.
- ATP [cytosol] + H2O [cytosol] + Taurine [periplasm] => ADP [cytosol] + H+ [cytosol] + phosphate [cytosol] + Taurine [cytosol]. taurine transport via ABC system, periplasmatic (EC 3.6.3.36), no gene assigned.
- Troglitazone Glucuronide [extracellular space] <=> Troglitazone Glucuronide [periplasm]. Troglitazone Glucuronide diffusion extracellular to periplasm, no gene assigned.
- H+ [periplasm] + Troglitazone Glucuronide [periplasm] => H+ [cytosol] + Troglitazone Glucuronide [cytosol]. Glucuronate transport in via proton symport Troglitazone Glucuronide, periplasmatic, no gene assigned.
- Troglitazone [cytosol] => Troglitazone [periplasm]. beta-glucuronidase reaction product export Troglitazone, periplasmatic, no gene assigned.
- Troglitazone [extracellular space] <=> Troglitazone [periplasm]. Troglitazone diffusion extracellular to periplasm, no gene assigned.
- 5,6,7,8-Tetrahydrofolate [cytosol] => 5,6,7,8-Tetrahydrofolate [periplasm]. Tetrahydrofolate secretion, periplasmatic, no gene assigned.
- 5,6,7,8-Tetrahydrofolate [extracellular space] <=> 5,6,7,8-Tetrahydrofolate [periplasm]. 5,6,7,8-Tetrahydrofolate diffusion extracellular to periplasm, no gene assigned.
- Thiamin [extracellular space] <=> Thiamin [periplasm]. Thiamin diffusion extracellular to periplasm, no gene assigned.
- ATP [cytosol] + H2O [cytosol] + Thiamin [periplasm] => ADP [cytosol] + H+ [cytosol] + phosphate [cytosol] + Thiamin [cytosol]. thiamine transport via ABC system, periplasmatic, no gene assigned.
- H+ [cytosol] + Thiamin [periplasm] <=> H+ [periplasm] + Thiamin [cytosol]. Thiamine Transport in via Proton Antiport, periplasmatic, no gene assigned.
- L-threonine [extracellular space] <=> L-threonine [periplasm]. L-threonine diffusion extracellular to periplasm, no gene assigned.
- H+ [periplasm] + L-threonine [periplasm] <=> H+ [cytosol] + L-threonine [cytosol]. L-threonine reversible transport via proton symport, periplasmatic, no gene assigned.
- thiomethyl-sulphoxide-conjugate-acetaminophen [cytosol] => thiomethyl-sulphoxide-conjugate-acetaminophen [periplasm]. beta-glucuronidase reaction product export thiomethyl-sulphoxide-conjugate-acetaminophen, periplasmatic, no gene assigned.
- thiomethyl-sulphoxide-conjugate-acetaminophen [extracellular space] <=> thiomethyl-sulphoxide-conjugate-acetaminophen [periplasm]. thiomethyl-sulphoxide-conjugate-acetaminophen diffusion extracellular to periplasm, no gene assigned.
- Thymidine [extracellular space] <=> Thymidine [periplasm]. Thymidine diffusion extracellular to periplasm, no gene assigned.
- H+ [periplasm] + Thymidine [periplasm] <=> H+ [cytosol] + Thymidine [cytosol]. Thymidine Transport in via Proton Symport Reversible, periplasmatic, no gene assigned.
- Tolfenamic Acid 1A [cytosol] => Tolfenamic Acid 1A [periplasm]. beta-glucuronidase reaction product export Tolfenamic Acid 1A, periplasmatic, no gene assigned.
- Tolfenamic Acid 1A [extracellular space] <=> Tolfenamic Acid 1A [periplasm]. Tolfenamic Acid 1A diffusion extracellular to periplasm, no gene assigned.
- Tolfenamic Acid 1B [cytosol] => Tolfenamic Acid 1B [periplasm]. beta-glucuronidase reaction product export Tolfenamic Acid 1B, periplasmatic, no gene assigned.
- Tolfenamic Acid 1B [extracellular space] <=> Tolfenamic Acid 1B [periplasm]. Tolfenamic Acid 1B diffusion extracellular to periplasm, no gene assigned.
- Tolfenamic Acid 1X [cytosol] => Tolfenamic Acid 1X [periplasm]. beta-glucuronidase reaction product export Tolfenamic Acid 1X, periplasmatic, no gene assigned.
- Tolfenamic Acid 1X [extracellular space] <=> Tolfenamic Acid 1X [periplasm]. Tolfenamic Acid 1X diffusion extracellular to periplasm, no gene assigned.
- Tolfenamic Acid 2A [cytosol] => Tolfenamic Acid 2A [periplasm]. beta-glucuronidase reaction product export Tolfenamic Acid 2A, periplasmatic, no gene assigned.
- Tolfenamic Acid 2A [extracellular space] <=> Tolfenamic Acid 2A [periplasm]. Tolfenamic Acid 2A diffusion extracellular to periplasm, no gene assigned.
- Tolfenamic Acid 2 [cytosol] => Tolfenamic Acid 2 [periplasm]. beta-glucuronidase reaction product export Tolfenamic Acid 2, periplasmatic, no gene assigned.
- Tolfenamic Acid 2 [extracellular space] <=> Tolfenamic Acid 2 [periplasm]. Tolfenamic Acid 2 diffusion extracellular to periplasm, no gene assigned.
- Tolfenamic Acid 3 [cytosol] => Tolfenamic Acid 3 [periplasm]. beta-glucuronidase reaction product export Tolfenamic Acid 3, periplasmatic, no gene assigned.
- Tolfenamic Acid 3 [extracellular space] <=> Tolfenamic Acid 3 [periplasm]. Tolfenamic Acid 3 diffusion extracellular to periplasm, no gene assigned.
- Tolfenamic Acid 4 [cytosol] => Tolfenamic Acid 4 [periplasm]. beta-glucuronidase reaction product export Tolfenamic Acid 4, periplasmatic, no gene assigned.
- Tolfenamic Acid 4 [extracellular space] <=> Tolfenamic Acid 4 [periplasm]. Tolfenamic Acid 4 diffusion extracellular to periplasm, no gene assigned.
- N-(2-Hydroxymethyl-3-Chlorophenyl)-Anthranilic Acid [extracellular space] <=> N-(2-Hydroxymethyl-3-Chlorophenyl)-Anthranilic Acid [periplasm]. N-(2-Hydroxymethyl-3-Chlorophenyl)-Anthranilic Acid  diffusion extracellular to periplasm, no gene assigned.
- H+ [periplasm] + N-(2-Hydroxymethyl-3-Chlorophenyl)-Anthranilic Acid [periplasm] => H+ [cytosol] + N-(2-Hydroxymethyl-3-Chlorophenyl)-Anthranilic Acid [cytosol]. Glucuronate transport in via proton symport N-(2-Hydroxymethyl-3-Chlorophenyl)-Anthranilic Acid, periplasmatic, no gene assigned.
- N-(2-Hydroxymethyl-3-Chloro-4-Hydroxyphenyl)-Anthranilic Acid [extracellular space] <=> N-(2-Hydroxymethyl-3-Chloro-4-Hydroxyphenyl)-Anthranilic Acid [periplasm]. N-(2-Hydroxymethyl-3-Chloro-4-Hydroxyphenyl)-Anthranilic Acid  diffusion extracellular to periplasm, no gene assigned.
- H+ [periplasm] + N-(2-Hydroxymethyl-3-Chloro-4-Hydroxyphenyl)-Anthranilic Acid [periplasm] => H+ [cytosol] + N-(2-Hydroxymethyl-3-Chloro-4-Hydroxyphenyl)-Anthranilic Acid [cytosol]. Glucuronate transport in via proton symport N-(2-Hydroxymethyl-3-Chloro-4-Hydroxyphenyl)-Anthranilic Acid, periplasmatic, no gene assigned.
- N-(2-Formyl-3-Chlorophenyl) Anthranilic Acid [extracellular space] <=> N-(2-Formyl-3-Chlorophenyl) Anthranilic Acid [periplasm]. N-(2-Formyl-3-Chlorophenyl) Anthranilic Acid  diffusion extracellular to periplasm, no gene assigned.
- H+ [periplasm] + N-(2-Formyl-3-Chlorophenyl) Anthranilic Acid [periplasm] => H+ [cytosol] + N-(2-Formyl-3-Chlorophenyl) Anthranilic Acid [cytosol]. Glucuronate transport in via proton symport N-(2-Formyl-3-Chlorophenyl) Anthranilic Acid, periplasmatic, no gene assigned.
- Tolfenamic Acid M4A [extracellular space] <=> Tolfenamic Acid M4A [periplasm]. Tolfenamic Acid M4A diffusion extracellular to periplasm, no gene assigned.
- H+ [periplasm] + Tolfenamic Acid M4A [periplasm] => H+ [cytosol] + Tolfenamic Acid M4A [cytosol]. Glucuronate transport in via proton symport Tolfenamic Acid M4A, periplasmatic, no gene assigned.
- N-(2-Methyl-3- Chloro-4-Hydroxyphenyl)-Anthranilic Acid [extracellular space] <=> N-(2-Methyl-3- Chloro-4-Hydroxyphenyl)-Anthranilic Acid [periplasm]. N-(2-Methyl-3- Chloro-4-Hydroxyphenyl)-Anthranilic Acid  diffusion extracellular to periplasm, no gene assigned.
- H+ [periplasm] + N-(2-Methyl-3- Chloro-4-Hydroxyphenyl)-Anthranilic Acid [periplasm] => H+ [cytosol] + N-(2-Methyl-3- Chloro-4-Hydroxyphenyl)-Anthranilic Acid [cytosol]. Glucuronate transport in via proton symport N-(2-Methyl-3- Chloro-4-Hydroxyphenyl)-Anthranilic Acid, periplasmatic, no gene assigned.
- Tolfenamic Acid M5A [extracellular space] <=> Tolfenamic Acid M5A [periplasm]. Tolfenamic Acid M5A diffusion extracellular to periplasm, no gene assigned.
- H+ [periplasm] + Tolfenamic Acid M5A [periplasm] => H+ [cytosol] + Tolfenamic Acid M5A [cytosol]. Glucuronate transport in via proton symport Tolfenamic Acid M5A, periplasmatic, no gene assigned.
- Tolfenamic Acid M5B [extracellular space] <=> Tolfenamic Acid M5B [periplasm]. Tolfenamic Acid M5B diffusion extracellular to periplasm, no gene assigned.
- H+ [periplasm] + Tolfenamic Acid M5B [periplasm] => H+ [cytosol] + Tolfenamic Acid M5B [cytosol]. Glucuronate transport in via proton symport Tolfenamic Acid M5B, periplasmatic, no gene assigned.
- N-(2-Methyl-3-Chloro-5-Hydroxyphenyl)-Anthranilic Acid [extracellular space] <=> N-(2-Methyl-3-Chloro-5-Hydroxyphenyl)-Anthranilic Acid [periplasm]. N-(2-Methyl-3-Chloro-5-Hydroxyphenyl)-Anthranilic Acid  diffusion extracellular to periplasm, no gene assigned.
- H+ [periplasm] + N-(2-Methyl-3-Chloro-5-Hydroxyphenyl)-Anthranilic Acid [periplasm] => H+ [cytosol] + N-(2-Methyl-3-Chloro-5-Hydroxyphenyl)-Anthranilic Acid [cytosol]. Glucuronate transport in via proton symport N-(2-Methyl-3-Chloro-5-Hydroxyphenyl)-Anthranilic Acid, periplasmatic, no gene assigned.
- N-(2-Methyl-3-Chloro-5-Hydroxyphenyl)-Anthranilic Acid [cytosol] => N-(2-Methyl-3-Chloro-5-Hydroxyphenyl)-Anthranilic Acid [periplasm]. beta-glucuronidase reaction product export N-(2-Methyl-3-Chloro-5-Hydroxyphenyl)-Anthranilic Acid, periplasmatic, no gene assigned.
- N-(2-Carboxy-3-Chlorophenyl)-Anthranilic Acid [extracellular space] <=> N-(2-Carboxy-3-Chlorophenyl)-Anthranilic Acid [periplasm]. N-(2-Carboxy-3-Chlorophenyl)-Anthranilic Acid  diffusion extracellular to periplasm, no gene assigned.
- H+ [periplasm] + N-(2-Carboxy-3-Chlorophenyl)-Anthranilic Acid [periplasm] => H+ [cytosol] + N-(2-Carboxy-3-Chlorophenyl)-Anthranilic Acid [cytosol]. Glucuronate transport in via proton symport N-(2-Carboxy-3-Chlorophenyl)-Anthranilic Acid, periplasmatic, no gene assigned.
- N-(2-Methyl-3-Chloro-4-Metoxyphenyl)-Anthranilic Acid [extracellular space] <=> N-(2-Methyl-3-Chloro-4-Metoxyphenyl)-Anthranilic Acid [periplasm]. N-(2-Methyl-3-Chloro-4-Metoxyphenyl)-Anthranilic Acid  diffusion extracellular to periplasm, no gene assigned.
- H+ [periplasm] + N-(2-Methyl-3-Chloro-4-Metoxyphenyl)-Anthranilic Acid [periplasm] => H+ [cytosol] + N-(2-Methyl-3-Chloro-4-Metoxyphenyl)-Anthranilic Acid [cytosol]. Glucuronate transport in via proton symport N-(2-Methyl-3-Chloro-4-Metoxyphenyl)-Anthranilic Acid, periplasmatic, no gene assigned.
- Tolfenamic Acid [cytosol] => Tolfenamic Acid [periplasm]. beta-glucuronidase reaction product export Tolfenamic Acid, periplasmatic, no gene assigned.
- Tolfenamic Acid [extracellular space] <=> Tolfenamic Acid [periplasm]. Tolfenamic Acid diffusion extracellular to periplasm, no gene assigned.
- Telmisartan Glucuronide [extracellular space] <=> Telmisartan Glucuronide [periplasm]. Telmisartan Glucuronide diffusion extracellular to periplasm, no gene assigned.
- H+ [periplasm] + Telmisartan Glucuronide [periplasm] => H+ [cytosol] + Telmisartan Glucuronide [cytosol]. Glucuronate transport in via proton symport Telmisartan Glucuronide, periplasmatic, no gene assigned.
- Telmisartan [cytosol] => Telmisartan [periplasm]. beta-glucuronidase reaction product export Telmisartan, periplasmatic, no gene assigned.
- Telmisartan [extracellular space] <=> Telmisartan [periplasm]. Telmisartan diffusion extracellular to periplasm, no gene assigned.
- thiomethyl-conjugate-acetaminophen [cytosol] => thiomethyl-conjugate-acetaminophen [periplasm]. beta-glucuronidase reaction product export thiomethyl-conjugate-acetaminophen, periplasmatic, no gene assigned.
- thiomethyl-conjugate-acetaminophen [extracellular space] <=> thiomethyl-conjugate-acetaminophen [periplasm]. thiomethyl-conjugate-acetaminophen diffusion extracellular to periplasm, no gene assigned.
- Trimethylamine N-oxide [extracellular space] <=> Trimethylamine N-oxide [periplasm]. Trimethylamine N-oxide diffusion extracellular to periplasm, no gene assigned.
- trimethylamine [extracellular space] <=> trimethylamine [periplasm]. trimethylamine diffusion extracellular to periplasm, no gene assigned.
- Tolcapone N-Acetyl Amino Glucuronide [extracellular space] <=> Tolcapone N-Acetyl Amino Glucuronide [periplasm]. Tolcapone N-Acetyl Amino Glucuronide diffusion extracellular to periplasm, no gene assigned.
- H+ [periplasm] + Tolcapone N-Acetyl Amino Glucuronide [periplasm] => H+ [cytosol] + Tolcapone N-Acetyl Amino Glucuronide [cytosol]. Glucuronate transport in via proton symport Tolcapone N-Acetyl Amino Glucuronide, periplasmatic, no gene assigned.
- Tolcapone N-Acetyl Amino Metabolite [cytosol] => Tolcapone N-Acetyl Amino Metabolite [periplasm]. beta-glucuronidase reaction product export Tolcapone N-Acetyl Amino Metabolite, periplasmatic, no gene assigned.
- Tolcapone N-Acetyl Amino Metabolite [extracellular space] <=> Tolcapone N-Acetyl Amino Metabolite [periplasm]. Tolcapone N-Acetyl Amino Metabolite diffusion extracellular to periplasm, no gene assigned.
- Tolcapone Amine Glucuronide [extracellular space] <=> Tolcapone Amine Glucuronide [periplasm]. Tolcapone Amine Glucuronide diffusion extracellular to periplasm, no gene assigned.
- H+ [periplasm] + Tolcapone Amine Glucuronide [periplasm] => H+ [cytosol] + Tolcapone Amine Glucuronide [cytosol]. Glucuronate transport in via proton symport Tolcapone Amine Glucuronide, periplasmatic, no gene assigned.
- Tolcapone Amine Derivative [cytosol] => Tolcapone Amine Derivative [periplasm]. beta-glucuronidase reaction product export Tolcapone Amine Derivative, periplasmatic, no gene assigned.
- Tolcapone Amine Derivative [extracellular space] <=> Tolcapone Amine Derivative [periplasm]. Tolcapone Amine Derivative diffusion extracellular to periplasm, no gene assigned.
- Tolcapone 3-Beta-D-Glucuronide [extracellular space] <=> Tolcapone 3-Beta-D-Glucuronide [periplasm]. Tolcapone 3-Beta-D-Glucuronide diffusion extracellular to periplasm, no gene assigned.
- H+ [periplasm] + Tolcapone 3-Beta-D-Glucuronide [periplasm] => H+ [cytosol] + Tolcapone 3-Beta-D-Glucuronide [cytosol]. Glucuronate transport in via proton symport Tolcapone 3-Beta-D-Glucuronide, periplasmatic, no gene assigned.
- Tolcapone [cytosol] => Tolcapone [periplasm]. beta-glucuronidase reaction product export Tolcapone?Ñ?è, periplasmatic, no gene assigned.
- Tolcapone [extracellular space] <=> Tolcapone [periplasm]. Tolcapone?Ñ?è diffusion extracellular to periplasm, no gene assigned.
- Tempol Hydroxylamine [cytosol] => Tempol Hydroxylamine [periplasm]. beta-glucuronidase reaction product export Tempol Hydroxylamine, periplasmatic, no gene assigned.
- Tempol Hydroxylamine [extracellular space] <=> Tempol Hydroxylamine [periplasm]. Tempol Hydroxylamine diffusion extracellular to periplasm, no gene assigned.
- Tempol 1-O-Glucuronide And 4-O-Glucoside [extracellular space] <=> Tempol 1-O-Glucuronide And 4-O-Glucoside [periplasm]. Tempol 1-O-Glucuronide And 4-O-Glucoside diffusion extracellular to periplasm, no gene assigned.
- H+ [periplasm] + Tempol 1-O-Glucuronide And 4-O-Glucoside [periplasm] => H+ [cytosol] + Tempol 1-O-Glucuronide And 4-O-Glucoside [cytosol]. Glucuronate transport in via proton symport Tempol 1-O-Glucuronide And 4-O-Glucoside, periplasmatic, no gene assigned.
- Tempol 4-O-Glucuronide [extracellular space] <=> Tempol 4-O-Glucuronide [periplasm]. Tempol 4-O-Glucuronide diffusion extracellular to periplasm, no gene assigned.
- H+ [periplasm] + Tempol 4-O-Glucuronide [periplasm] => H+ [cytosol] + Tempol 4-O-Glucuronide [cytosol]. Glucuronate transport in via proton symport Tempol 4-O-Glucuronide, periplasmatic, no gene assigned.
- Tempol 4-O-Glucoside [cytosol] => Tempol 4-O-Glucoside [periplasm]. beta-glucuronidase reaction product export Tempol 4-O-Glucoside, periplasmatic, no gene assigned.
- Tempol 4-O-Glucoside [extracellular space] <=> Tempol 4-O-Glucoside [periplasm]. Tempol 4-O-Glucoside diffusion extracellular to periplasm, no gene assigned.
- Trehalose [extracellular space] <=> Trehalose [periplasm]. Trehalose diffusion extracellular to periplasm, no gene assigned.
- Phosphoenolpyruvate [cytosol] + Trehalose [periplasm] => Pyruvate [cytosol] + alpha,alpha-Trehalose 6-phosphate [cytosol]. trehalose transport via PEP:Pyr PTS, periplasmatic (EC 2.7.1.69), no gene assigned.
- L-tryptophan [extracellular space] <=> L-tryptophan [periplasm]. L-tryptophan diffusion extracellular to periplasm, no gene assigned.
- H+ [periplasm] + L-tryptophan [periplasm] <=> H+ [cytosol] + L-tryptophan [cytosol]. L-tryptophan reversible transport via proton symport, periplasmatic, no gene assigned.
- thiomethyl-sulphoxide-acetaminophen-glucuronide [extracellular space] <=> thiomethyl-sulphoxide-acetaminophen-glucuronide [periplasm]. thiomethyl-sulphoxide-acetaminophen-glucuronide diffusion extracellular to periplasm, no gene assigned.
- H+ [periplasm] + thiomethyl-sulphoxide-acetaminophen-glucuronide [periplasm] => H+ [cytosol] + thiomethyl-sulphoxide-acetaminophen-glucuronide [cytosol]. Glucuronate transport in via proton symport thiomethyl-sulphoxide-acetaminophen-glucuronide, periplasmatic, no gene assigned.
- thiosulfate(2-) [extracellular space] <=> thiosulfate(2-) [periplasm]. thiosulfate(2-) diffusion extracellular to periplasm, no gene assigned.
- ATP [cytosol] + H2O [cytosol] + thiosulfate(2-) [periplasm] => ADP [cytosol] + H+ [cytosol] + phosphate [cytosol] + thiosulfate(2-) [cytosol]. thiosulfate transport via ABC system, periplasmatic (EC 3.6.3.25), no gene assigned.
- tetradecanoate (n-C14:0) [extracellular space] <=> tetradecanoate (n-C14:0) [periplasm]. tetradecanoate (n-C14:0) diffusion extracellular to periplasm, no gene assigned.
- H+ [periplasm] + tetradecanoate (n-C14:0) [periplasm] => H+ [cytosol] + tetradecanoate (n-C14:0) [cytosol]. Tetradecanoate transport via proton symport, periplasmatic, no gene assigned.
- L-tyrosine [extracellular space] <=> L-tyrosine [periplasm]. L-tyrosine diffusion extracellular to periplasm, no gene assigned.
- H+ [periplasm] + L-tyrosine [periplasm] <=> H+ [cytosol] + L-tyrosine [cytosol]. L-tyrosine reversible transport via proton symport, periplasmatic, no gene assigned.
- uracil [extracellular space] <=> uracil [periplasm]. uracil diffusion extracellular to periplasm, no gene assigned.
- H+ [periplasm] + uracil [periplasm] => H+ [cytosol] + uracil [cytosol]. uracil transport in via proton symport, periplasmatic, no gene assigned.
- Urea [extracellular space] <=> Urea [periplasm]. Urea diffusion extracellular to periplasm, no gene assigned.
- Urea [periplasm] <=> Urea [cytosol]. Urea Transport via Facilitate Diffusion, periplasmatic, no gene assigned.
- Uridine [extracellular space] <=> Uridine [periplasm]. Uridine diffusion extracellular to periplasm, no gene assigned.
- H+ [periplasm] + Uridine [periplasm] <=> H+ [cytosol] + Uridine [cytosol]. Uridine Transport in via Proton Symport Reversible, periplasmatic, no gene assigned.
- L-valine [extracellular space] <=> L-valine [periplasm]. L-valine diffusion extracellular to periplasm, no gene assigned.
- ATP [cytosol] + H2O [cytosol] + L-valine [periplasm] => ADP [cytosol] + H+ [cytosol] + phosphate [cytosol] + L-valine [cytosol]. L-valine transport via ABC system, periplasmatic, no gene assigned.
- H+ [periplasm] + L-valine [periplasm] <=> H+ [cytosol] + L-valine [cytosol]. L-valine reversible transport via proton symport, periplasmatic, no gene assigned.
- Xanthine [extracellular space] <=> Xanthine [periplasm]. Xanthine diffusion extracellular to periplasm, no gene assigned.
- H+ [periplasm] + Xanthine [periplasm] => H+ [cytosol] + Xanthine [cytosol]. xanthine transport in via proton symport, periplasmatic, no gene assigned.
- xanthosine [extracellular space] <=> xanthosine [periplasm]. xanthosine diffusion extracellular to periplasm, no gene assigned.
- H+ [periplasm] + xanthosine [periplasm] <=> H+ [cytosol] + xanthosine [cytosol]. Xanthosine transport via proton symport (periplasm), periplasmatic, no gene assigned.
- aldehydo-D-xylose [extracellular space] <=> aldehydo-D-xylose [periplasm]. aldehydo-D-xylose diffusion extracellular to periplasm, no gene assigned.
- ATP [cytosol] + H2O [cytosol] + aldehydo-D-xylose [periplasm] => ADP [cytosol] + H+ [cytosol] + phosphate [cytosol] + aldehydo-D-xylose [cytosol]. D-xylose transport via ABC system, periplasmatic, no gene assigned.
- aldehydo-D-xylose [periplasm] <=> aldehydo-D-xylose [cytosol]. D-Xylose Reversible Transport, periplasmatic, no gene assigned.
- Zinc [extracellular space] <=> Zinc [periplasm]. Zinc diffusion extracellular to periplasm, no gene assigned.
- ATP [cytosol] + H2O [cytosol] + Zinc [periplasm] => ADP [cytosol] + H+ [cytosol] + phosphate [cytosol] + Zinc [cytosol]. zinc transport via ABC system, periplasmatic (EC 3.6.3.5), no gene assigned.

Subsystem: Transport, periplasmatic